Glyoxylate and dicarboxylate metabolism in Streptococcus agalactiae MRI Z1 203
Subsystem of AGORA2 Streptococcus agalactiae MRI Z1 203, a genome-scale metabolic model of Streptococcus agalactiae MRI Z1 203, version 2.01. It holds 6 reactions and 7 genes.

reaction | equation | compartment | EC | gene rule | PMID
3-Ethylmalate glyoxylate-lyase (CoA-butanoylating) | 3-Ethylmalate + Coenzyme A + proton <=> Butanoyl-CoA + glyoxylate + Water | cytosol | - | WP_000586353.1 | -
Glyoxylate Oxidase | glyoxylate + Water + Nicotinamide adenine dinucleotide => 2 proton + Nicotinamide adenine dinucleotide - reduced + oxalate(2-) | cytosol | - | WP_000323650.1 | -
Glycolate dehydrogenase (NAD) | glyoxylate + proton + Nicotinamide adenine dinucleotide - reduced => glycolate + Nicotinamide adenine dinucleotide | cytosol | 1.1.1.26 | (SAG0116_RS0109205 and SAG0116_RS0109205) or SAG0116_RS0109205 | -
Glycolate Dehydrogenase (NADP) | glyoxylate + proton + Nicotinamide adenine dinucleotide phosphate - reduced => glycolate + Nicotinamide adenine dinucleotide phosphate | cytosol | 1.1.1.79 | SAG0116_RS0109205 and SAG0116_RS0109205 | -
Glycoaldehyde:CO2 ligase | Carbon dioxide + glycolaldehyde => proton + 3-hydroxypyruvate | cytosol | 4.1.1.40 | SAG0116_RS0101605 or WP_000660664.1 | -
hydroxypyruvate isomerase | 3-hydroxypyruvate <=> 2-Hydroxy-3-oxopropanoate | cytosol | 5.3.1.22 | lacA [WP_000152527.1] or WP_000686152.1 | -

Genes: WP_000586353.1, SAG0116_RS0101605, WP_000660664.1, WP_000323650.1, SAG0116_RS0109205, lacA, WP_000686152.1